Organism: Saccharomyces cerevisiae
Category: Metabolite Pathway / Metabolic

## Description
The biosynthesis of cardiolipin (CL) begins in the endoplasmic reticulum. Glycerone phosphate interacts with an NADPH resulting in the release of NADP and glycerol 3-phosphate. Glycerol 3-phosphate reacts with glycerol-3-phosphate O-acyltransferase resulting in the release of 1-acyl-sn-glycerol 3-phosphate (lysophosphatidic acid or LysoPA). The resulting compound reacts with an acyl-CoA via lysophosphatidate acyltransferase, resulting in the release of a phosphatidic acid (PA or 1,2-diacyl-sn-glycerol 3-phosphate). Phosphatidic acid is transported to the mitochondrial outer membrane. Once in, it gets transported into the mitochondrial inner membrane. The phosphatidic acid reacts with cytidine triphosphate through a phosphatidate cytidyltransferase resulting in the release of a CDP-diacylglycerol (CDP-DG). The resulting compound reacts with a glycerol 3-phosphate through a CDP-diacylglycerol-glycerol-3-phosphate 3-phosphatidyltransferase resulting in the release of cytidine monophosphate and phosphatidylglycerophosphate (PGP). PGP reacts with phosphatidylglycerophosphatase GEP4 resulting in the release of phosphatidylglycerol (PG). PG reacts with a CDP-DG through a cardiolipin synthase resulting in the release of CL and cytidine monophosphate. Cardiolipin remodelling begins with the removal of an acyl chain to form 1-monolysocardiolipin (1-MLCL) via the lipase Cld1p. This is followed by the enzyme Taz1p transferring an acyl chain from a phospholipid (e.g. phosphatidylcholine) to reform cardiolipin.

## Reactions
1. Hydrogen Ion + Glycerone phosphate + NADPH => NADP + Glycerol 3-phosphate
2. (2E)-Hexadecenoyl-CoA + Glycerol 3-phosphate => Coenzyme A + 1-palmitoylglycerol 3-phosphate; enzyme: Glycerol-3-phosphate O-acyltransferase (GPT2, SCT1)
3. Palmityl-CoA + 1-palmitoylglycerol 3-phosphate => Coenzyme A + PA(10:0/16:1(11Z)); enzyme: oleoyl-CoA: lysophosphatidate acyltransferase (LOA1, ALE1, TGL4, SLC1, TGL5)
4. Transport: PA(10:0/16:1(11Z)) [Endoplasmic Reticulum] => PA(10:0/16:1(11Z)) [Mitochondrial Outer Membrane]; transporter: ERMES COMPLEX (MMM1, MDM12, MDM10, MDM34)
5. Transport: PA(10:0/16:1(11Z)) [Mitochondrial Outer Membrane] => PA(10:0/16:1(11Z)) [Inner Membrane]; transporter: Ups1/Mdm35p heterodimer (UPS1, MDM35)
6. PA(10:0/16:1(11Z)) + Cytidine triphosphate + Hydrogen Ion => Pyrophosphate + CDP-DG(10:0/16:1(11Z)); enzyme: Phosphatidate cytidylyltransferase (CDS1, TAM41); EC 2.7.7.41
7. CDP-DG(10:0/16:1(11Z)) + Glycerol 3-phosphate => Cytidine monophosphate + PGP(16:0/16:0) + Hydrogen Ion; enzyme: CDP-diacylglycerol--glycerol-3-phosphate 3-phosphatidyltransferase (PGS1); EC 2.7.8.5
8. Water + PGP(16:0/16:0) => PG(16:0/16:0) + Phosphate; enzyme: Phosphatidylglycerophosphatase GEP4, mitochondrial (GEP4); EC 3.1.3.27
9. CDP-DG(16:1(11Z)/24:0) + PG(16:0/16:0) => Cytidine monophosphate + Hydrogen Ion + CL(10:0/16:1(11Z)/16:1(11Z)/24:0); enzyme: Cardiolipin synthase (CMP-forming) (CRD1); EC 2.7.8.41
10. CL(10:0/16:1(11Z)/16:1(11Z)/24:0) => CL(10:0/16:1(11Z)/16:1(11Z)/24:0) (the change is not specified)
11. CL(10:0/16:1(11Z)/16:1(11Z)/24:0) => 1-MLCL(0:0/16:0/16:0/16:0); enzyme: lipase Cldp1 (CENPK1137D_3078)
12. 1-MLCL(0:0/16:0/16:0/16:0) => 2-MLCL(16:0/16:0/16:0/0:0)
13. 2-MLCL(16:0/16:0/16:0/0:0) => 2-MLCL(16:0/16:0/16:0/0:0) (the change is not specified)
14. 2-MLCL(16:0/16:0/16:0/0:0) => CL(10:0/16:1(11Z)/16:1(11Z)/24:0); enzyme: transacylase Taz1p (CENPK1137D_1833)

## Proteins
Glycerol-3-phosphate O-acyltransferase 2 (GPT2, P36148); Glycerol-3-phosphate O-acyltransferase 1 (SCT1, P32784); acyl-CoA:lyso-phospholipid acyltransferase (ALE1, Q08548); Probable 1-acyl-sn-glycerol-3-phosphate acyltransferase (SLC1, P33333); Lipase 4 (TGL4, P36165); Lysophosphatidic acid:oleoyl-CoA acyltransferase 1 (LOA1, Q06508); Lipase 5 (TGL5, Q12043); CDP-diacylglycerol--glycerol-3-phosphate 3-phosphatidyltransferase (PGS1, P25578); Phosphatidate cytidylyltransferase, mitochondrial (TAM41, P53230); Phosphatidylglycerophosphatase GEP4, mitochondrial (GEP4, P38812); Protein UPS1, mitochondrial (UPS1, Q05776); Mitochondrial distribution and morphology protein 34 (MDM34, P53083); Phosphatidate cytidylyltransferase (CDS1, P38221); Mitochondrial distribution and morphology protein 35 (MDM35, O60200); Maintenance of mitochondrial morphology protein 1 (MMM1, P41800); Mitochondrial distribution and morphology protein 10 (MDM10, P18409); Mitochondrial distribution and morphology protein 12 (MDM12, Q92328); Cardiolipin synthase (CMP-forming) (CRD1, Q07560); lipase Cldp1 (CENPK1137D_3078, N1P9W4); transacylase Taz1p (CENPK1137D_1833, N1NWI7)

## Metabolites
(2E)-Hexadecenoyl-CoA; 1-MLCL(0:0/16:0/16:0/16:0); 1-palmitoylglycerol 3-phosphate; 2-MLCL(16:0/16:0/16:0/0:0); CDP-DG(10:0/16:1(11Z)); CDP-DG(16:1(11Z)/24:0); CL(10:0/16:1(11Z)/16:1(11Z)/24:0); Coenzyme A; Cytidine monophosphate; Cytidine triphosphate; Glycerol 3-phosphate; Glycerone phosphate; Hydrogen Ion; NADP; NADPH; PA(10:0/16:1(11Z)); PG(16:0/16:0); PGP(16:0/16:0); Palmityl-CoA; Phosphate; Pyrophosphate; Water

## References
PMID 8196651, PMID 7961476, PMID 15210723, PMID 7476212, PMID 8789261, PMID 9169874, PMID 11544256, PMID 8196765, PMID 24374639, PMID 7608137, PMID 1332308, PMID 8972579, PMID 8203164

Pathway: Cardiolipin Biosynthesis CL(10:0/16:1(11Z)/16:1(11Z)/24:0) (SMP0004538, PW005336)